One subsystem of 387090.0 (lanl/friendlyNets), a genome-scale metabolic model of Phocaeicola coprophilus: 6 reactions and 5 genes.
The model file names no subsystems; reactions are grouped by the subsystem or pathway that their identifiers have in BiGG, VMH, KEGG or MetaCyc, so a group may be only a fragment of its pathway.

- Ala-Ala + UDP-N-acetylmuramoyl-L-alanyl-gamma-D-glutamyl-L-lysine + ATP → ADP + Phosphate + H+ + UDPMurAc(oyl-L-Ala-D-gamma-Glu-L-Lys-D-Ala-D-Ala) in the cytosol. UDP-N-acetylmuramoyl-L-alanyl-D-glutamyl-L-lysine:alanyl-D-alanine (EC 6.3.2.10), encoded by QRO24736.1 or QRO24029.1.
- Undecaprenylphosphate + UDPMurAc(oyl-L-Ala-D-gamma-Glu-L-Lys-D-Ala-D-Ala) ⇌ MurAc(oyl-L-Ala-D-gamma-Glu-L-Lys-D-Ala-D-Ala)-diphospho- undecaprenol + UMP in the cytosol. UDPMurAc(oyl-L-Ala-D-gamma-Glu-L-Lys-D-Ala-D-Ala):undecaprenyl-phosphate phospho-N-acetylmuramoyl-pentapeptide-transferase (EC 2.7.8.13), encoded by QRO23974.1.
- UDP-N-acetylmuramoyl-L-alanyl-D-glutamyl-6-carboxy-L-lysyl-D-alanyl- D-alanine + Undecaprenylphosphate ⇌ UMP + Undecaprenyl-diphospho-N-acetylmuramoyl-L-alanyl-D-glutamyl-meso-2-6-diaminopimeloyl-D-alanyl-D-alanine in the cytosol. UDP-N-acetylmuramoyl-L-alanyl-gamma-D-glutamyl-meso-2,6-diaminopimeloyl-D-alanyl-D-alanine:undecaprenyl-phosphate phospho-N-acetylmuramoyl-pentapeptide-transferase (EC 2.7.8.13), encoded by QRO23974.1.
- UDP-N-acetylglucosamine + Undecaprenyl-diphospho-N-acetylmuramoyl-L-alanyl-D-glutamyl-meso-2-6-diaminopimeloyl-D-alanyl-D-alanine ⇌ UDP + Undecaprenyl-diphospho-N-acetylmuramoyl--N-acetylglucosamine-L-ala-D-glu-meso-2-6-diaminopimeloyl-D-ala-D-ala in the cytosol. UDP-N-acetyl-D-glucosamine:undecaprenyl-diphospho-N-acetylmuramoyl-L-alanyl-gamma-D-glutamyl-meso-2,6-diaminopimeloyl-D-alanyl-D-alanine 4-beta-N-acetylglucosaminlytransferase (EC 2.4.1.227), encoded by QRO23977.1.
- UDP-N-acetylglucosamine + MurAc(oyl-L-Ala-D-gamma-Glu-L-Lys-D-Ala-D-Ala)-diphospho- undecaprenol ⇌ Undecaprenyl-diphospho-N-acetylmuramoyl-(N-acetylglucosamine)-L-alanyl-gamma-D-glutamyl-L-lysyl-D-alanyl-D-alanine + UDP in the cytosol. UDP-N-acetyl-D-glucosamine:N-acetyl-alpha-D-muramyl(oyl-L-Ala-gamma-D-Glu-L-Lys-D-Ala-D-Ala)-diphosphoundecaprenol 4-beta-N-acetylglucosaminlytransferase (EC 2.4.1.227), encoded by QRO23977.1.
- H2O + Bactoprenyl diphosphate → Phosphate + 2 H+ + Undecaprenylphosphate in the cytosol. Undecaprenyl-diphosphate phosphohydrolase (EC 3.6.1.27), encoded by QRO24207.1.

Genes: QRO23977.1, QRO23974.1, QRO24736.1, QRO24029.1, QRO24207.1

Subsystem: Peptidoglycan biosynthesis